One subsystem of Pseudomonas_SEED_model (SystemsBioinformatics/pub-data), a genome-scale metabolic model of Pseudomonas putida KT2440: 18 reactions and 10 genes.
The model file names no subsystems; reactions are grouped by the subsystem or pathway that their identifiers have in BiGG, VMH, KEGG or MetaCyc, so a group may be only a fragment of its pathway.

1. S 3 Hydroxyhexadecanoyl CoA NAD plus oxidoreductase, EC 1.1.1.211, 1.1.1.35
   NAD + (S)-3-Hydroxyhexadecanoyl-CoA <-> H+ + NADH + 3-Oxopalmitoyl-CoA  (cytosol_0)
   Genes: ((PP_2047 or PP_2136) and unknown gene) or (PP_2047 or PP_2136)
   Note: PROTEIN_ASSOCIATION:(((PP_2047 or PP_2136) and Unknown) or (PP_2047 or PP_2136))

2. myristoyl CoA acetylCoA C myristoyltransferase, EC 2.3.1.155, 2.3.1.16
   Acetyl-CoA + Myristoyl-CoA <-> CoA + 3-Oxopalmitoyl-CoA  (cytosol_0)
   Genes: PP_2215 or (PP_3754 or PP_2051 or PP_2137 or PP_3355 or PP_0582)
   Note: PROTEIN_ASSOCIATION:(PP_2215 or (PP_3754 or PP_2051 or PP_2137 or PP_3355 or PP_0582))

3. Hexanoyl CoA acetyl CoA C acyltransferase, EC 2.3.1.16
   Acetyl-CoA + Hexanoyl-CoA <-> CoA + 3-Oxooctanoyl-CoA  (cytosol_0)
   Genes: PP_2215 or (PP_3754 or PP_2051 or PP_2137 or PP_3355 or PP_0582)
   Note: PROTEIN_ASSOCIATION:(PP_2215 or (PP_3754 or PP_2051 or PP_2137 or PP_3355 or PP_0582))

4. S hydroxyoctanoyl CoA NAD plus oxidoreductase, EC 1.1.1.211, 1.1.1.35
   NAD + (S)-Hydroxyoctanoyl-CoA <-> H+ + NADH + 3-Oxooctanoyl-CoA  (cytosol_0)
   Genes: ((PP_2136 or PP_2047) and unknown gene) or (PP_2047 or PP_2136)
   Note: PROTEIN_ASSOCIATION:(((PP_2136 or PP_2047) and Unknown) or (PP_2047 or PP_2136))

5. S Hydroxydecanoyl CoA hydro lyase, EC 4.2.1.17, 4.2.1.74
   (S)-Hydroxydecanoyl-CoA <-> H2O + (2E)-Decenoyl-CoA  (cytosol_0)
   Genes: PP_2047 or PP_3732 or PP_2136
   Note: PROTEIN_ASSOCIATION:(PP_2047 or PP_3732 or PP_2136)

6. S 3 Hydroxydodecanoyl CoA hydro lyase, EC 4.2.1.17, 4.2.1.74
   (S)-3-Hydroxydodecanoyl-CoA <-> H2O + (2E)-Dodecenoyl-CoA  (cytosol_0)
   Genes: PP_3732 or PP_2047 or PP_2136
   Note: PROTEIN_ASSOCIATION:(PP_3732 or PP_2047 or PP_2136)

7. S 3 Hydroxytetradecanoyl CoA NAD plus oxidoreductase, EC 1.1.1.211, 1.1.1.35
   NAD + (S)-3-Hydroxytetradecanoyl-CoA <-> H+ + NADH + 3-Oxotetradecanoyl-CoA  (cytosol_0)
   Genes: ((PP_2047 or PP_2136) and unknown gene) or (PP_2047 or PP_2136)
   Note: PROTEIN_ASSOCIATION:(((PP_2047 or PP_2136) and Unknown) or (PP_2047 or PP_2136))

8. Lauroyl CoA acetyl CoA C acyltransferase, EC 2.3.1.16
   Acetyl-CoA + Lauroyl-CoA <-> CoA + 3-Oxotetradecanoyl-CoA  (cytosol_0)
   Genes: PP_2215 or (PP_2137 or PP_3754 or PP_2051 or PP_0582 or PP_3355)
   Note: PROTEIN_ASSOCIATION:(PP_2215 or (PP_2137 or PP_3754 or PP_2051 or PP_0582 or PP_3355))

9. S 3 Hydroxyhexadecanoyl CoA hydro lyase, EC 4.2.1.17, 4.2.1.74
   (S)-3-Hydroxyhexadecanoyl-CoA <-> H2O + (2E)-Hexadecenoyl-CoA  (cytosol_0)
   Genes: PP_2136 or PP_3732 or PP_2047
   Note: PROTEIN_ASSOCIATION:(PP_2136 or PP_3732 or PP_2047)

10. S hydroxydecanoyl CoA NAD plus oxidoreductase, EC 1.1.1.211, 1.1.1.35
   NAD + (S)-Hydroxydecanoyl-CoA <-> H+ + NADH + 3-Oxodecanoyl-CoA  (cytosol_0)
   Genes: (unknown gene and (PP_2136 or PP_2047)) or (PP_2136 or PP_2047)
   Note: PROTEIN_ASSOCIATION:((Unknown and (PP_2136 or PP_2047)) or (PP_2136 or PP_2047))

11. Octanoyl CoA acetyl CoA C acyltransferase, EC 2.3.1.16
   Acetyl-CoA + Octanoyl-CoA <-> CoA + 3-Oxodecanoyl-CoA  (cytosol_0)
   Genes: PP_2215 or (PP_3355 or PP_0582 or PP_3754 or PP_2051 or PP_2137)
   Note: PROTEIN_ASSOCIATION:(PP_2215 or (PP_3355 or PP_0582 or PP_3754 or PP_2051 or PP_2137))

12. S Hydroxyoctanoyl CoA hydro lyase, EC 4.2.1.17, 4.2.1.74
   (S)-Hydroxyoctanoyl-CoA <-> H2O + (2E)-Octenoyl-CoA  (cytosol_0)
   Genes: PP_2136 or PP_3732 or PP_2047
   Note: PROTEIN_ASSOCIATION:(PP_2136 or PP_3732 or PP_2047)

13. Decanoyl CoA acetyl CoA C acyltransferase, EC 2.3.1.16
   Acetyl-CoA + Decanoyl-CoA <-> CoA + 3-Oxododecanoyl-CoA  (cytosol_0)
   Genes: PP_2215 or (PP_3754 or PP_2051 or PP_2137 or PP_3355 or PP_0582)
   Note: PROTEIN_ASSOCIATION:(PP_2215 or (PP_3754 or PP_2051 or PP_2137 or PP_3355 or PP_0582))

14. S 3 hydroxydodecanoyl CoA NAD plus oxidoreductase, EC 1.1.1.211, 1.1.1.35
   NAD + (S)-3-Hydroxydodecanoyl-CoA <-> H+ + NADH + 3-Oxododecanoyl-CoA  (cytosol_0)
   Genes: ((PP_2047 or PP_2136) and unknown gene) or (PP_2136 or PP_2047)
   Note: PROTEIN_ASSOCIATION:(((PP_2047 or PP_2136) and Unknown) or (PP_2136 or PP_2047))

15. 3S 3 Hydroxyacyl CoA NAD plus oxidoreductase, EC 1.1.1.-, 1.1.1.211, 1.1.1.35
   NAD + (S)-3-Hydroxyacyl-CoA <-> H+ + NADH + 3-Oxoacyl-CoA  (cytosol_0)
   Genes: PP_2047 or PP_2136
   Note: PROTEIN_ASSOCIATION:(PP_2047 or PP_2136)

16. S hydroxyhexanoyl CoA NAD plus oxidoreductase, EC 1.1.1.211, 1.1.1.35
   NAD + (S)-Hydroxyhexanoyl-CoA <-> H+ + NADH + 3-Oxohexanoyl-CoA  (cytosol_0)
   Genes: ((PP_2047 or PP_2136) and unknown gene) or (PP_2136 or PP_2047)
   Note: PROTEIN_ASSOCIATION:(((PP_2047 or PP_2136) and Unknown) or (PP_2136 or PP_2047))

17. butanoyl CoA acetyl CoA C butanoyltransferase, EC 2.3.1.16, 2.3.1.9
   Acetyl-CoA + Butyryl-CoA <-> CoA + 3-Oxohexanoyl-CoA  (cytosol_0)
   Genes: PP_2215 or (PP_2137 or PP_2051 or PP_3754 or PP_0582 or PP_3355) or (PP_4636 or PP_2051 or PP_3754)
   Note: PROTEIN_ASSOCIATION:(PP_2215 or (PP_2137 or PP_2051 or PP_3754 or PP_0582 or PP_3355) or (PP_4636 or PP_2051 or PP_3754))

18. S 3 Hydroxytetradecanoyl CoA hydro lyase, EC 4.2.1.17, 4.2.1.74
   (S)-3-Hydroxytetradecanoyl-CoA <-> H2O + (2E)-Tetradecenoyl-CoA  (cytosol_0)
   Genes: PP_2136 or PP_3732 or PP_2047
   Note: PROTEIN_ASSOCIATION:(PP_2136 or PP_3732 or PP_2047)

Genes: PP_2047, PP_2136, PP_2215, PP_3754, PP_2051, PP_2137, PP_3355, PP_0582, PP_3732, PP_4636

Subsystem: Fatty acid elongation